Phenylalanine, tyrosine and tryptophan biosynthesis - Haloarcula hispanica ATCC 33960
KEGG pathway hhi00400
Organism: Haloarcula hispanica ATCC 33960 (Prokaryotes > Archaea > Methanobacteriota > Haloarcula)
Projected from a reference pathway through KEGG orthologs, so not all of it need apply to this organism.
Class: Metabolism > Amino acid metabolism

Tryptophan biosynthesis, chorismate => tryptophan (module M00023, complete in this genome):
1. Chorismate => Anthranilate. Chorismate + Ammonia <=> Anthranilate + Pyruvate + H2O (R00985, EC 4.1.3.27). Catalysed by anthranilate synthase component I: trpE1 (HAH_1357), trpE2 (HAH_2089), trpE3 (HAH_5226); anthranilate synthase component II: trpD2 (HAH_1358), trpG1 (HAH_2088), trpG2 (HAH_5227). Alternatively: Chorismate + L-Glutamine <=> Anthranilate + Pyruvate + L-Glutamate (R00986, EC 4.1.3.27). Catalysed by anthranilate synthase component I: trpE1, trpE2, trpE3; anthranilate synthase component II: trpD2, trpG1, trpG2.
2. Anthranilate <=> N-(5-Phospho-D-ribosyl)anthranilate. N-(5-Phospho-D-ribosyl)anthranilate + Diphosphate <=> Anthranilate + 5-Phospho-alpha-D-ribose 1-diphosphate (R01073, EC 2.4.2.18). Catalysed by anthranilate phosphoribosyltransferase: trpD1 (HAH_0543), trpD3 (HAH_2091).
3. N-(5-Phospho-D-ribosyl)anthranilate <=> 1-(2-Carboxyphenylamino)-1-deoxy-D-ribulose 5-phosphate (R03509, EC 5.3.1.24). Catalysed by phosphoribosylanthranilate isomerase: trpF (HAH_2090).
4. 1-(2-Carboxyphenylamino)-1-deoxy-D-ribulose 5-phosphate <=> Indoleglycerol phosphate. 1-(2-Carboxyphenylamino)-1-deoxy-D-ribulose 5-phosphate <=> Indoleglycerol phosphate + CO2 + H2O (R03508, EC 4.1.1.48). Catalysed by indole-3-glycerol phosphate synthase: trpC (HAH_2399).
5. Indoleglycerol phosphate <=> L-Tryptophan. L-Serine + Indoleglycerol phosphate <=> L-Tryptophan + D-Glyceraldehyde 3-phosphate + H2O (R02722, EC 4.2.1.20). Catalysed by tryptophan synthase alpha chain: trpA (HAH_2397); tryptophan synthase beta chain: trpB (HAH_2398).

Shikimate pathway, phosphoenolpyruvate + erythrose-4P => chorismate (module M00022, partly present):
1. Phosphoenolpyruvate + D-Erythrose 4-phosphate => 2-Dehydro-3-deoxy-D-arabino-heptonate 7-phosphate. Reaction R01826. No gene is listed for this step.
2. 2-Dehydro-3-deoxy-D-arabino-heptonate 7-phosphate => 3-Dehydroquinate. Reaction R03083. No gene is listed for this step.
3. 3-Dehydroquinate <=> 3-Dehydroshikimate. 3-Dehydroquinate <=> 3-Dehydroshikimate + H2O (R03084, EC 4.2.1.10). Catalysed by 3-dehydroquinate dehydratase I: aroD (HAH_2393).
4. 3-Dehydroshikimate <=> Shikimate. Shikimate + NADP+ <=> 3-Dehydroshikimate + NADPH + H+ (R02413, EC 1.1.1.25). Catalysed by shikimate dehydrogenase: aroE (HAH_1355).
5. Shikimate => Shikimate 3-phosphate. ATP + Shikimate <=> ADP + Shikimate 3-phosphate (R02412, EC 2.7.1.71). Catalysed by shikimate kinase: aroK (HAH_1403).
6. Shikimate 3-phosphate <=> 5-O-(1-Carboxyvinyl)-3-phosphoshikimate. Phosphoenolpyruvate + Shikimate 3-phosphate <=> Orthophosphate + 5-O-(1-Carboxyvinyl)-3-phosphoshikimate (R03460, EC 2.5.1.19). Catalysed by 3-phosphoshikimate 1-carboxyvinyltransferase: aroA (HAH_0877).
7. 5-O-(1-Carboxyvinyl)-3-phosphoshikimate => Chorismate. 5-O-(1-Carboxyvinyl)-3-phosphoshikimate <=> Chorismate + Orthophosphate (R01714, EC 4.2.3.5). Catalysed by chorismate synthase: aroC (HAH_0876).

Phenylalanine biosynthesis, chorismate => phenylpyruvate => phenylalanine (module M00024, partly present):
1. Chorismate <=> Prephenate (R01715, EC 5.4.99.5). Catalysed by chorismate mutase: pheA1 (HAH_1402).
2. Prephenate => Phenylpyruvate. Prephenate <=> Phenylpyruvate + H2O + CO2 (R01373, EC 4.2.1.51). Catalysed by prephenate dehydratase: pheA2 (HAH_0210).
3. Phenylpyruvate <=> L-Phenylalanine. L-Phenylalanine + 2-Oxoglutarate <=> Phenylpyruvate + L-Glutamate (R00694, EC 2.6.1.1, 2.6.1.9). Catalysed by aspartate aminotransferase: aspB2 (HAH_0715), aspB5 (HAH_2018), aspB6 (HAH_4320); histidinol-phosphate aminotransferase: hisC1 (HAH_1112).

Tyrosine biosynthesis, chorismate => HPP => tyrosine (module M00025, partly present):
1. Chorismate <=> Prephenate. Reaction R01715 (pheA1), as in step 1 of module M00024.
2. Prephenate <=> 3-(4-Hydroxyphenyl)pyruvate. Prephenate + NAD+ <=> 3-(4-Hydroxyphenyl)pyruvate + CO2 + NADH + H+ (R01728, EC 1.3.1.12). Catalysed by prephenate dehydrogenase: tyrA (HAH_1129).
3. 3-(4-Hydroxyphenyl)pyruvate <=> L-Tyrosine. L-Tyrosine + 2-Oxoglutarate <=> 3-(4-Hydroxyphenyl)pyruvate + L-Glutamate (R00734, EC 2.6.1.1, 2.6.1.9). Catalysed by aspartate aminotransferase: aspB2, aspB5, aspB6; histidinol-phosphate aminotransferase: hisC1.

Further reactions:
  L-Arogenate => L-Phenylalanine. L-Arogenate <=> L-Phenylalanine + H2O + CO2 (R00691, EC 4.2.1.51). Catalysed by prephenate dehydratase: pheA2.
  Indoleglycerol phosphate <=> Indole. Indoleglycerol phosphate <=> Indole + D-Glyceraldehyde 3-phosphate (R02340, EC 4.2.1.20). Catalysed by tryptophan synthase alpha chain: trpA; tryptophan synthase beta chain: trpB.
  Indole => L-Tryptophan. L-Serine + Indole <=> L-Tryptophan + H2O (R00674, EC 4.2.1.20). Catalysed by tryptophan synthase alpha chain: trpA; tryptophan synthase beta chain: trpB.
  6-Deoxy-5-ketofructose 1-phosphate + L-Aspartate 4-semialdehyde => 2-Amino-3,7-dideoxy-D-threo-hept-6-ulosonic acid. L-Aspartate 4-semialdehyde + 6-Deoxy-5-ketofructose 1-phosphate <=> 2-Amino-3,7-dideoxy-D-threo-hept-6-ulosonic acid + Hydroxypyruvaldehyde phosphate (R08568, EC 2.2.1.10). Catalysed by fructose-bisphosphate aldolase / 2-amino-3,7-dideoxy-D-threo-hept-6-ulosonate synthase: fbaB2 (HAH_2396).
  2-Amino-3,7-dideoxy-D-threo-hept-6-ulosonic acid => 3-Dehydroquinate. 2-Amino-3,7-dideoxy-D-threo-hept-6-ulosonic acid + H2O + NAD+ <=> 3-Dehydroquinate + Ammonia + NADH + H+ (R08569, EC 1.4.1.24). Catalysed by 3-dehydroquinate synthase II: aroB (HAH_2395).

Modules complete in this genome:
  Tryptophan biosynthesis, chorismate => tryptophan (M00023)
